Pathway: Metabolic pathways - Shewanella sediminis (part 4 of 9)
KEGG pathway sse01100
Organism: Shewanella sediminis (Prokaryotes > Bacteria > other Gammaproteobacteria > Shewanella)
Genes are placed on KEGG's reference pathway by orthology. The organism may not use every step.

[UDP-ManNAc3NAcA biosynthesis, UDP-GlcNAc => UDP-ManNAc3NAcA (module M01035, complete in this genome)]
Step 3: UDP-2-acetamido-2-deoxy-alpha-D-ribo-hex-3-uluronate <=> UDP-2-acetamido-3-amino-2,3-dideoxy-alpha-D-glucuronate. UDP-2-acetamido-2-deoxy-alpha-D-ribo-hex-3-uluronate + L-Glutamate <=> UDP-2-acetamido-3-amino-2,3-dideoxy-alpha-D-glucuronate + 2-Oxoglutarate (R10141, EC 2.6.1.98). Catalysed by UDP-2-acetamido-2-deoxy-ribo-hexuluronate aminotransferase: Ssed_2970.
Step 4: UDP-2-acetamido-3-amino-2,3-dideoxy-alpha-D-glucuronate <=> UDP-2,3-diacetamido-2,3-dideoxy-alpha-D-glucuronate. Acetyl-CoA + UDP-2-acetamido-3-amino-2,3-dideoxy-alpha-D-glucuronate <=> CoA + UDP-2,3-diacetamido-2,3-dideoxy-alpha-D-glucuronate (R10100, EC 2.3.1.201). Catalysed by UDP-2-acetamido-3-amino-2,3-dideoxy-glucuronate N-acetyltransferase: Ssed_2971.
Step 5: UDP-2,3-diacetamido-2,3-dideoxy-alpha-D-glucuronate <=> UDP-2,3-diacetamido-2,3-dideoxy-alpha-D-mannuronate (R09600, EC 5.1.3.23). Catalysed by UDP-GlcNAc3NAcA epimerase: Ssed_2967.

[Adenine ribonucleotide biosynthesis, IMP => ADP,ATP (module M00049, complete in this genome)]
Step 1: IMP <=> N6-(1,2-Dicarboxyethyl)-AMP. GTP + IMP + L-Aspartate <=> GDP + Orthophosphate + N6-(1,2-Dicarboxyethyl)-AMP (R01135, EC 6.3.4.4). Catalysed by adenylosuccinate synthase: Ssed_0750, Ssed_2259.
Step 2: N6-(1,2-Dicarboxyethyl)-AMP <=> AMP. N6-(1,2-Dicarboxyethyl)-AMP <=> Fumarate + AMP (R01083, EC 4.3.2.2). Catalysed by adenylosuccinate lyase: Ssed_1879.
Step 3: AMP <=> ADP. ATP + AMP <=> 2 ADP (R00127, EC 2.7.4.3). Catalysed by adenylate kinase: Ssed_0373, Ssed_2847.
Step 4: ADP <=> ATP. ATP + NDP <=> ADP + Nucleoside triphosphate (R00331, EC 2.7.4.6). Catalysed by nucleoside-diphosphate kinase: Ssed_2862.

[Polyamine biosynthesis, arginine => agmatine => putrescine => spermidine (module M00133, complete in this genome)]
Step 1: L-Arginine <=> Agmatine. L-Arginine <=> Agmatine + CO2 (R00566, EC 4.1.1.19). Catalysed by arginine decarboxylase: Ssed_2609.
Step 2: Agmatine <=> Putrescine. Agmatine + H2O <=> Putrescine + Urea (R01157, EC 3.5.3.11). Catalysed by agmatinase: Ssed_2607.
Step 3: New starting compound: S-Adenosyl-L-methionine <=> S-Adenosylmethioninamine. S-Adenosyl-L-methionine + H+ <=> S-Adenosylmethioninamine + CO2 (R00178, EC 4.1.1.50). Catalysed by S-adenosylmethionine decarboxylase: Ssed_2608.
Step 4: S-Adenosylmethioninamine + Putrescine <=> Spermidine. S-Adenosylmethioninamine + Putrescine <=> 5'-Methylthioadenosine + Spermidine (R01920, EC 2.5.1.16). Catalysed by spermidine synthase: Ssed_3836.

[CMP-KDO biosynthesis, ribulose-5P => CMP-KDO (module M00063, complete in this genome)]
Step 1: D-Ribulose 5-phosphate <=> D-Arabinose 5-phosphate. D-Arabinose 5-phosphate <=> D-Ribulose 5-phosphate (R01530, EC 5.3.1.13). Catalysed by arabinose-5-phosphate isomerase: Ssed_0731.
Step 2: D-Arabinose 5-phosphate <=> 3-Deoxy-D-manno-octulosonate 8-phosphate. 3-Deoxy-D-manno-octulosonate 8-phosphate + Orthophosphate <=> Phosphoenolpyruvate + D-Arabinose 5-phosphate + H2O (R03254, EC 2.5.1.55). Catalysed by 2-dehydro-3-deoxyphosphooctonate aldolase (KDO 8-P synthase): Ssed_3450.
Step 3: 3-Deoxy-D-manno-octulosonate 8-phosphate <=> 3-Deoxy-D-manno-octulosonate. 3-Deoxy-D-manno-octulosonate 8-phosphate + H2O <=> 3-Deoxy-D-manno-octulosonate + Orthophosphate (R03350, EC 3.1.3.45). Catalysed by 3-deoxy-D-manno-octulosonate 8-phosphate phosphatase (KDO 8-P phosphatase): Ssed_0730.
Step 4: 3-Deoxy-D-manno-octulosonate <=> CMP-3-deoxy-D-manno-octulosonate. CTP + 3-Deoxy-D-manno-octulosonate <=> Diphosphate + CMP-3-deoxy-D-manno-octulosonate (R03351, EC 2.7.7.38). Catalysed by 3-deoxy-manno-octulosonate cytidylyltransferase (CMP-KDO synthetase): Ssed_2424.

[C1-unit interconversion, prokaryotes (module M00140, complete in this genome)]
Step 1: Tetrahydrofolate <=> 5,10-Methylenetetrahydrofolate. 5,10-Methylenetetrahydrofolate + Glycine + H2O <=> Tetrahydrofolate + L-Serine (R00945, EC 2.1.2.1). Catalysed by glycine hydroxymethyltransferase: Ssed_1271.
Step 2: 5,10-Methylenetetrahydrofolate <=> 5,10-Methenyltetrahydrofolate. 5,10-Methylenetetrahydrofolate + NADP+ <=> 5,10-Methenyltetrahydrofolate + NADPH (R01220, EC 1.5.1.5). Catalysed by methylenetetrahydrofolate dehydrogenase (NADP+) / methenyltetrahydrofolate cyclohydrolase: Ssed_1539.
Step 3: 5,10-Methenyltetrahydrofolate <=> 10-Formyltetrahydrofolate. 5,10-Methenyltetrahydrofolate + H2O <=> 10-Formyltetrahydrofolate + H+ (R01655, EC 3.5.4.9). Catalysed by methylenetetrahydrofolate dehydrogenase (NADP+) / methenyltetrahydrofolate cyclohydrolase: Ssed_1539.
Step 4: 10-Formyltetrahydrofolate <=> Tetrahydrofolate. Tetrahydrofolate + Formate + ATP <=> ADP + Orthophosphate + 10-Formyltetrahydrofolate (R00943, EC 6.3.4.3). Catalysed by formate--tetrahydrofolate ligase: Ssed_0612.

[Histidine degradation, histidine => N-formiminoglutamate => glutamate (module M00045, complete in this genome)]
Step 1: L-Histidine <=> Urocanate. L-Histidine <=> Urocanate + Ammonia (R01168, EC 4.3.1.3). Catalysed by histidine ammonia-lyase: Ssed_0319, Ssed_0343, Ssed_4446.
Step 2: Urocanate <=> 4-Imidazolone-5-propanoate. 4-Imidazolone-5-propanoate <=> Urocanate + H2O (R02914, EC 4.2.1.49). Catalysed by urocanate hydratase: Ssed_4447.
Step 3: 4-Imidazolone-5-propanoate <=> N-Formimino-L-glutamate. 4-Imidazolone-5-propanoate + H2O <=> N-Formimino-L-glutamate (R02288, EC 3.5.2.7). Catalysed by imidazolonepropionase: Ssed_4449.
Step 4: N-Formimino-L-glutamate <=> N-Formyl-L-glutamate. Reaction R02286. No gene is listed for this step.
Step 5: N-Formyl-L-glutamate <=> L-Glutamate. Reaction R00525. No gene is listed for this step.
Alternative to steps 4-5: N-Formimino-L-glutamate <=> L-Glutamate. N-Formimino-L-glutamate + H2O <=> L-Glutamate + Formamide (R02285, EC 3.5.3.8). Catalysed by formiminoglutamase: Ssed_4095.

[Entner-Doudoroff pathway, glucose-6P => glyceraldehyde-3P + pyruvate (module M00008, complete in this genome)]
Step 1: beta-D-Glucose 6-phosphate <=> D-Glucono-1,5-lactone 6-phosphate. Reaction R02736 (Ssed_2070), as in step 1 of module M00004.
Step 2: D-Glucono-1,5-lactone 6-phosphate <=> 6-Phospho-D-gluconate. Reaction R02035 (Ssed_2071), as in step 2 of module M00004.
Step 3: 6-Phospho-D-gluconate <=> 2-Dehydro-3-deoxy-6-phospho-D-gluconate. 6-Phospho-D-gluconate <=> 2-Dehydro-3-deoxy-6-phospho-D-gluconate + H2O (R02036, EC 4.2.1.12). Catalysed by phosphogluconate dehydratase: Ssed_2072.
Step 4: 2-Dehydro-3-deoxy-6-phospho-D-gluconate <=> D-Glyceraldehyde 3-phosphate + Pyruvate (R05605, EC 4.1.2.14). Catalysed by 2-dehydro-3-deoxyphosphogluconate aldolase / (4S)-4-hydroxy-2-oxoglutarate aldolase: Ssed_2073.

[Assimilatory sulfate reduction, sulfate => H2S (module M00176, complete in this genome)]
Step 1: Sulfate <=> Adenylyl sulfate. ATP + Sulfate <=> Diphosphate + Adenylyl sulfate (R00529, EC 2.7.7.4). Catalysed by sulfate adenylyltransferase subunit 1: Ssed_2960, Ssed_2987; sulfate adenylyltransferase subunit 2: Ssed_2961, Ssed_2988.
Step 2: Adenylyl sulfate <=> 3'-Phosphoadenylyl sulfate. ATP + Adenylyl sulfate <=> ADP + 3'-Phosphoadenylyl sulfate (R00509, EC 2.7.1.25). Catalysed by adenylylsulfate kinase: Ssed_2957, Ssed_2985.
Step 3: 3'-Phosphoadenylyl sulfate <=> Sulfite. Thioredoxin + 3'-Phosphoadenylyl sulfate <=> Thioredoxin disulfide + Sulfite + Adenosine 3',5'-bisphosphate (R02021, EC 1.8.4.8). Catalysed by phosphoadenosine phosphosulfate reductase: Ssed_3805.
Step 4: Sulfite <=> Hydrogen sulfide. Hydrogen sulfide + 3 NADP+ + 3 H2O <=> Sulfite + 3 NADPH + 3 H+ (R00858, EC 1.8.1.2). Catalysed by sulfite reductase (NADPH) flavoprotein alpha-component: Ssed_3767, Ssed_3807; sulfite reductase (NADPH) hemoprotein beta-component: Ssed_3806.

[Glycine cleavage system (module M00621, complete in this genome)]
Step 1: Glycine + Lipoylprotein <=> [Protein]-S8-aminomethyldihydrolipoyllysine + CO2 (R03425, EC 1.4.4.2). Catalysed by glycine cleavage system P protein (glycine dehydrogenase): Ssed_3673.
Step 2: [Protein]-S8-aminomethyldihydrolipoyllysine + Tetrahydrofolate <=> Dihydrolipoylprotein + 5,10-Methylenetetrahydrofolate + Ammonia (R04125, EC 2.1.2.10). Catalysed by glycine cleavage system T protein (aminomethyltransferase): Ssed_3675.
Step 3: Dihydrolipoylprotein <=> Lipoylprotein. Dihydrolipoylprotein + NAD+ <=> Lipoylprotein + NADH + H+ (R03815, EC 1.8.1.4). Catalysed by dihydrolipoyl dehydrogenase: Ssed_0433.
Step 4: From the substrate of step 2: Glycine + Tetrahydrofolate <=> Ammonia + 5,10-Methylenetetrahydrofolate. Glycine + Tetrahydrofolate + NAD+ <=> 5,10-Methylenetetrahydrofolate + Ammonia + CO2 + NADH + H+ (R01221, EC 1.4.1.27). Catalysed by glycine cleavage system P protein (glycine dehydrogenase): Ssed_3673; dihydrolipoyl dehydrogenase: Ssed_0433; glycine cleavage system T protein (aminomethyltransferase): Ssed_3675; glycine cleavage system H protein: Ssed_3674.

[Galactose degradation, Leloir pathway, galactose => alpha-D-glucose-1P (module M00632, complete in this genome)]
Step 1: D-Galactose <=> alpha-D-Galactose (R10619, EC 5.1.3.3). Catalysed by aldose 1-epimerase: Ssed_4021.
Step 2: alpha-D-Galactose <=> alpha-D-Galactose 1-phosphate. ATP + alpha-D-Galactose <=> ADP + alpha-D-Galactose 1-phosphate (R01092, EC 2.7.1.6). Catalysed by galactokinase: Ssed_4020.
Step 3: alpha-D-Galactose 1-phosphate + UDP-glucose <=> UDP-alpha-D-galactose + D-Glucose 1-phosphate. UDP-glucose + alpha-D-Galactose 1-phosphate <=> D-Glucose 1-phosphate + UDP-alpha-D-galactose (R00955, EC 2.7.7.12). Catalysed by UDPglucose--hexose-1-phosphate uridylyltransferase: Ssed_2341.
Step 4: UDP-alpha-D-galactose <=> UDP-glucose. UDP-glucose <=> UDP-alpha-D-galactose (R00291, EC 5.1.3.2). Catalysed by UDP-glucose 4-epimerase: Ssed_2932.

[Leucine biosynthesis, 2-oxoisovalerate => 2-oxoisocaproate (module M00432, complete in this genome)]
Step 1: 3-Methyl-2-oxobutanoic acid + Acetyl-CoA <=> alpha-Isopropylmalate. alpha-Isopropylmalate + CoA <=> Acetyl-CoA + 3-Methyl-2-oxobutanoic acid + H2O (R01213, EC 2.3.3.13). Catalysed by 2-isopropylmalate synthase: Ssed_0393.
Step 2: alpha-Isopropylmalate => (2R,3S)-3-Isopropylmalate. alpha-Isopropylmalate <=> 2-Isopropylmaleate + H2O (R03968, EC 4.2.1.33). Catalysed by 3-isopropylmalate/(R)-2-methylmalate dehydratase large subunit: Ssed_0395; 3-isopropylmalate/(R)-2-methylmalate dehydratase small subunit: Ssed_0396. Then: (2R,3S)-3-Isopropylmalate <=> 2-Isopropylmaleate + H2O (R04001, EC 4.2.1.33). Catalysed by 3-isopropylmalate/(R)-2-methylmalate dehydratase large subunit: Ssed_0395; 3-isopropylmalate/(R)-2-methylmalate dehydratase small subunit: Ssed_0396.
Step 3: (2R,3S)-3-Isopropylmalate <=> 4-Methyl-2-oxopentanoate. (2R,3S)-3-Isopropylmalate + NAD+ <=> (2S)-2-Isopropyl-3-oxosuccinate + NADH + H+ (R04426, EC 1.1.1.85). Catalysed by 3-isopropylmalate dehydrogenase: Ssed_0394. Then: 4-Methyl-2-oxopentanoate + CO2 <=> (2S)-2-Isopropyl-3-oxosuccinate (R01652). Non-enzymatic.

[Pyruvate oxidation, pyruvate => acetyl-CoA (module M00307, complete in this genome)]
Step 1: Pyruvate + Thiamin diphosphate => 2-(alpha-Hydroxyethyl)thiamine diphosphate. Pyruvate + Thiamin diphosphate <=> 2-(alpha-Hydroxyethyl)thiamine diphosphate + CO2 (R00014, EC 1.2.4.1, 2.2.1.6). Catalysed by pyruvate dehydrogenase E1 component subunit alpha: Ssed_2175; pyruvate dehydrogenase E1 component subunit beta: Ssed_2176; pyruvate dehydrogenase E1 component: Ssed_0431; acetolactate synthase I/II/III large subunit: Ssed_0871, Ssed_2666, Ssed_4165; acetolactate synthase I/III small subunit: Ssed_2667; acetolactate synthase II small subunit: Ssed_4164.
Step 2: 2-(alpha-Hydroxyethyl)thiamine diphosphate + Enzyme N6-(lipoyl)lysine <=> [Dihydrolipoyllysine-residue acetyltransferase] S-acetyldihydrolipoyllysine + Thiamin diphosphate (R03270, EC 1.2.4.1). Catalysed by pyruvate dehydrogenase E1 component subunit alpha: Ssed_2175; pyruvate dehydrogenase E1 component subunit beta: Ssed_2176; pyruvate dehydrogenase E1 component: Ssed_0431.
Step 3: [Dihydrolipoyllysine-residue acetyltransferase] S-acetyldihydrolipoyllysine => Acetyl-CoA + Enzyme N6-(dihydrolipoyl)lysine. Acetyl-CoA + Enzyme N6-(dihydrolipoyl)lysine <=> CoA + [Dihydrolipoyllysine-residue acetyltransferase] S-acetyldihydrolipoyllysine (R02569, EC 2.3.1.12). Catalysed by pyruvate dehydrogenase E2 component (dihydrolipoyllysine-residue acetyltransferase): Ssed_0432, Ssed_2177.
Alternative to steps 1-3: Pyruvate <=> Acetyl-CoA. Pyruvate + CoA + NAD+ <=> Acetyl-CoA + CO2 + NADH + H+ (R00209, EC 1.2.1.104). Catalysed by pyruvate dehydrogenase E1 component subunit alpha: Ssed_2175; pyruvate dehydrogenase E1 component subunit beta: Ssed_2176; pyruvate dehydrogenase E1 component: Ssed_0431; dihydrolipoyl dehydrogenase: Ssed_0433; pyruvate dehydrogenase E2 component (dihydrolipoyllysine-residue acetyltransferase): Ssed_0432, Ssed_2177. Alternatively: 2 Reduced ferredoxin + Acetyl-CoA + CO2 + 2 H+ <=> 2 Oxidized ferredoxin + Pyruvate + CoA (R01196, EC 1.2.7.1, 1.2.7.11). Catalysed by 2-oxoglutarate/2-oxoacid ferredoxin oxidoreductase subunit alpha: Ssed_1068; 2-oxoglutarate/2-oxoacid ferredoxin oxidoreductase subunit beta: Ssed_1069; pyruvate-ferredoxin/flavodoxin oxidoreductase: Ssed_2273. Alternatively: Pyruvate + CoA + Oxidized flavodoxin <=> Acetyl-CoA + CO2 + Reduced flavodoxin (R10866, EC 1.2.8.1). Catalysed by pyruvate-ferredoxin/flavodoxin oxidoreductase: Ssed_2273.
Step 4: Enzyme N6-(dihydrolipoyl)lysine <=> Enzyme N6-(lipoyl)lysine. Reaction R07618 (Ssed_0433), as in step 6 of module M00009.

[dTDP-L-Rha biosynthesis, Glc-1P => dTDP-L-Rha (module M00793, complete in this genome)]
Step 1: D-Glucose 1-phosphate <=> dTDP-glucose. dTTP + D-Glucose 1-phosphate <=> Diphosphate + dTDP-glucose (R02328, EC 2.7.7.24). Catalysed by glucose-1-phosphate thymidylyltransferase: Ssed_2955, Ssed_3013.
Step 2: dTDP-glucose <=> dTDP-4-oxo-6-deoxy-D-glucose. dTDP-glucose <=> dTDP-4-oxo-6-deoxy-D-glucose + H2O (R06513, EC 4.2.1.46). Catalysed by dTDP-glucose 4,6-dehydratase: Ssed_0107, Ssed_2990.
Step 3: dTDP-4-oxo-6-deoxy-D-glucose <=> dTDP-4-dehydro-beta-L-rhamnose (R06514, EC 5.1.3.13). Catalysed by dTDP-4-dehydrorhamnose 3,5-epimerase: Ssed_0108, Ssed_3012.
Step 4: dTDP-4-dehydro-beta-L-rhamnose <=> dTDP-L-rhamnose. dTDP-L-rhamnose + NADP+ <=> dTDP-4-dehydro-beta-L-rhamnose + NADPH + H+ (R02777, EC 1.1.1.133). Catalysed by dTDP-4-dehydrorhamnose reductase: Ssed_0106, Ssed_3011.

[Lipoic acid biosynthesis, plants and bacteria, octanoyl-ACP => dihydrolipoyl-E2/H (module M00881, complete in this genome)]
Step 1: Octanoyl-[acp] <=> [Lipoyl-carrier protein E2]-N6-octanoyl-L-lysine. Octanoyl-[acp] + Lipoyl-carrier protein E2 <=> [Lipoyl-carrier protein E2]-N6-octanoyl-L-lysine + Acyl-carrier protein (R12427, EC 2.3.1.181). Catalysed by lipoyl(octanoyl) transferase: Ssed_3491.
Step 2: [Lipoyl-carrier protein E2]-N6-octanoyl-L-lysine <=> Enzyme N6-(dihydrolipoyl)lysine. [Lipoyl-carrier protein E2]-N6-octanoyl-L-lysine + [Fe-S] cluster scaffold protein carrying a [4Fe-4S]2+ cluster + 2 S-Adenosyl-L-methionine + 2 Reduced [2Fe-2S] ferredoxin + 8 H+ <=> Enzyme N6-(dihydrolipoyl)lysine + [Fe-S] cluster scaffold protein + 2 Hydrogen sulfide + 4 Fe2+ + 2 L-Methionine + 2 5'-Deoxyadenosine + 2 Oxidized [2Fe-2S] ferredoxin (R12423, EC 2.8.1.8). Catalysed by lipoyl synthase: Ssed_3492.
Step 3: From the substrate of step 1: Octanoyl-[acp] <=> [Glycine cleavage system H]-N6-octanoyl-L-lysine. Octanoyl-[acp] + Glycine cleavage system H <=> [Glycine cleavage system H]-N6-octanoyl-L-lysine + Acyl-carrier protein (R12428, EC 2.3.1.181). Catalysed by lipoyl(octanoyl) transferase: Ssed_3491.
Step 4: [Glycine cleavage system H]-N6-octanoyl-L-lysine <=> Dihydrolipoylprotein. [Glycine cleavage system H]-N6-octanoyl-L-lysine + [Fe-S] cluster scaffold protein carrying a [4Fe-4S]2+ cluster + 2 S-Adenosyl-L-methionine + 2 Reduced [2Fe-2S] ferredoxin + 8 H+ <=> Dihydrolipoylprotein + [Fe-S] cluster scaffold protein + 2 Hydrogen sulfide + 4 Fe2+ + 2 L-Methionine + 2 5'-Deoxyadenosine + 2 Oxidized [2Fe-2S] ferredoxin (R12424, EC 2.8.1.8). Catalysed by lipoyl synthase: Ssed_3492.

[Hydroxyproline degradation, trans-4-hydroxy-L-proline => 2-oxoglutarate (module M00948, complete in this genome)]
Step 1: Hydroxyproline <=> cis-4-Hydroxy-D-proline (R03296, EC 5.1.1.8). Catalysed by 4-hydroxyproline epimerase: Ssed_1761.
Step 2: cis-4-Hydroxy-D-proline <=> 1-Pyrroline-4-hydroxy-2-carboxylate. cis-4-Hydroxy-D-proline + Acceptor <=> 1-Pyrroline-4-hydroxy-2-carboxylate + Reduced acceptor (R11428, EC 1.5.99.-). Catalysed by D-hydroxyproline dehydrogenase: Ssed_1764.
Step 3: 1-Pyrroline-4-hydroxy-2-carboxylate <=> 2,5-Dioxopentanoate. 1-Pyrroline-4-hydroxy-2-carboxylate + H2O <=> 2,5-Dioxopentanoate + Ammonia (R02280, EC 3.5.4.22). Catalysed by 1-pyrroline-4-hydroxy-2-carboxylate deaminase: Ssed_1762.
Step 4: 2,5-Dioxopentanoate <=> 2-Oxoglutarate. 2,5-Dioxopentanoate + NADP+ + H2O <=> 2-Oxoglutarate + NADPH + H+ (R00264, EC 1.2.1.26). Catalysed by 2,5-dioxopentanoate dehydrogenase: Ssed_1760.

[UDP-MurNAc biosynthesis, anhMurNAc => UDP-MurNAc (module M00996, complete in this genome)]
Step 1: 1,6-Anhydro-N-acetyl-beta-muramate <=> N-Acetylmuramic acid 6-phosphate. ATP + 1,6-Anhydro-N-acetyl-beta-muramate + H2O <=> ADP + N-Acetylmuramic acid 6-phosphate (R12755, EC 2.7.1.170). Catalysed by anhydro-N-acetylmuramic acid kinase: Ssed_1102.
Step 2: N-Acetylmuramic acid 6-phosphate <=> N-Acetylmuramate. N-Acetylmuramic acid 6-phosphate + H2O <=> N-Acetylmuramate + Orthophosphate (R11785, EC 3.1.3.105). Catalysed by N-acetyl-D-muramate 6-phosphate phosphatase: Ssed_2305.
Step 3: N-Acetylmuramate <=> N-Acetylmuramic acid alpha-1-phosphate. N-Acetylmuramate + ATP <=> N-Acetylmuramic acid alpha-1-phosphate + ADP (R11024, EC 2.7.1.221). Catalysed by N-acetylmuramate 1-kinase: Ssed_0968.
Step 4: N-Acetylmuramic acid alpha-1-phosphate <=> UDP-N-acetylmuramate. N-Acetylmuramic acid alpha-1-phosphate + UTP <=> UDP-N-acetylmuramate + Diphosphate (R11025, EC 2.7.7.99). Catalysed by N-acetyl-alpha-D-muramate 1-phosphate uridylyltransferase: Ssed_0969.

[Serine biosynthesis, glycerate-3P => serine (module M00020, complete in this genome)]
Step 1: 3-Phospho-D-glycerate <=> 3-Phosphonooxypyruvate. 3-Phospho-D-glycerate + NAD+ <=> 3-Phosphonooxypyruvate + NADH + H+ (R01513, EC 1.1.1.95). Catalysed by D-3-phosphoglycerate dehydrogenase / 2-oxoglutarate reductase: Ssed_3947.
Step 2: 3-Phosphonooxypyruvate <=> O-Phospho-L-serine. O-Phospho-L-serine + 2-Oxoglutarate <=> 3-Phosphonooxypyruvate + L-Glutamate (R04173, EC 2.6.1.52). Catalysed by phosphoserine aminotransferase: Ssed_2302.
Step 3: O-Phospho-L-serine <=> L-Serine. O-Phospho-L-serine + H2O <=> L-Serine + Orthophosphate (R00582, EC 3.1.3.3). Catalysed by phosphoserine phosphatase: Ssed_3373.

[Phenylalanine biosynthesis, chorismate => phenylpyruvate => phenylalanine (module M00024, complete in this genome)]
Step 1: Chorismate <=> Prephenate (R01715, EC 5.4.99.5). Catalysed by chorismate mutase / prephenate dehydratase: Ssed_1168; chorismate mutase / prephenate dehydrogenase: Ssed_1164.
Step 2: Prephenate <=> Phenylpyruvate. Prephenate <=> Phenylpyruvate + H2O + CO2 (R01373, EC 4.2.1.51). Catalysed by chorismate mutase / prephenate dehydratase: Ssed_1168.
Step 3: Phenylpyruvate <=> L-Phenylalanine. L-Phenylalanine + 2-Oxoglutarate <=> Phenylpyruvate + L-Glutamate (R00694, EC 2.6.1.1, 2.6.1.57, 2.6.1.9). Catalysed by aspartate aminotransferase: Ssed_2301; histidinol-phosphate aminotransferase: Ssed_2543; aromatic-amino-acid transaminase: Ssed_2225.

[Tyrosine biosynthesis, chorismate => HPP => tyrosine (module M00025, complete in this genome)]
Step 1: Chorismate <=> Prephenate. Reaction R01715 (Ssed_1168, Ssed_1164), as in step 1 of module M00024.
Step 2: Prephenate <=> 3-(4-Hydroxyphenyl)pyruvate. Prephenate + NAD+ <=> 3-(4-Hydroxyphenyl)pyruvate + CO2 + NADH + H+ (R01728, EC 1.3.1.12). Catalysed by chorismate mutase / prephenate dehydrogenase: Ssed_1164.
Step 3: 3-(4-Hydroxyphenyl)pyruvate <=> L-Tyrosine. L-Tyrosine + 2-Oxoglutarate <=> 3-(4-Hydroxyphenyl)pyruvate + L-Glutamate (R00734, EC 2.6.1.1, 2.6.1.57, 2.6.1.9). Catalysed by aspartate aminotransferase: Ssed_2301; histidinol-phosphate aminotransferase: Ssed_2543; aromatic-amino-acid transaminase: Ssed_2225.

[Proline biosynthesis, glutamate => proline (module M00015, complete in this genome)]
Step 1: L-Glutamate <=> L-Glutamyl 5-phosphate. ATP + L-Glutamate <=> ADP + L-Glutamyl 5-phosphate (R00239, EC 2.7.2.11). Catalysed by glutamate 5-kinase: Ssed_3416.
Step 2: L-Glutamyl 5-phosphate <=> L-Glutamate 5-semialdehyde. L-Glutamate 5-semialdehyde + Orthophosphate + NADP+ <=> L-Glutamyl 5-phosphate + NADPH + H+ (R03313, EC 1.2.1.41). Catalysed by glutamate-5-semialdehyde dehydrogenase: Ssed_3415.
Step 3: L-Glutamate 5-semialdehyde <=> (S)-1-Pyrroline-5-carboxylate. L-Glutamate 5-semialdehyde <=> (S)-1-Pyrroline-5-carboxylate + H2O (R03314). Non-enzymatic.
Step 4: (S)-1-Pyrroline-5-carboxylate <=> L-Proline. L-Proline + NADP+ <=> (S)-1-Pyrroline-5-carboxylate + NADPH + H+ (R01251, EC 1.5.1.2). Catalysed by pyrroline-5-carboxylate reductase: Ssed_1231.

[Betaine biosynthesis, choline => betaine (module M00555, complete in this genome)]
Step 1: Choline <=> Betaine aldehyde. Choline + Acceptor <=> Betaine aldehyde + Reduced acceptor (R01025, EC 1.1.99.1). Catalysed by choline dehydrogenase: Ssed_1119.
Step 2: Betaine aldehyde <=> Betaine. Betaine aldehyde + NAD+ + H2O <=> Betaine + NADH + 2 H+ (R02565, EC 1.2.1.8). Catalysed by betaine-aldehyde dehydrogenase: Ssed_1120. Alternatively: Betaine aldehyde + NADP+ + H2O <=> Betaine + NADPH + 2 H+ (R02566, EC 1.2.1.8). Catalysed by betaine-aldehyde dehydrogenase: Ssed_1120.

[Phosphatidylethanolamine (PE) biosynthesis, PA => PS => PE (module M00093, complete in this genome)]
Step 1: Phosphatidate <=> CDP-diacylglycerol. CTP + Phosphatidate <=> Diphosphate + CDP-diacylglycerol (R01799, EC 2.7.7.41). Catalysed by phosphatidate cytidylyltransferase: Ssed_3156.
Step 2: CDP-diacylglycerol <=> Phosphatidylserine. CDP-diacylglycerol + L-Serine <=> CMP + Phosphatidylserine (R01800, EC 2.7.8.8). Catalysed by CDP-diacylglycerol---serine O-phosphatidyltransferase: Ssed_2288; CDP-diacylglycerol---serine O-phosphatidyltransferase: Ssed_3495.
Step 3: Phosphatidylserine <=> Phosphatidylethanolamine. Phosphatidylserine <=> Phosphatidylethanolamine + CO2 (R02055, EC 4.1.1.65). Catalysed by phosphatidylserine decarboxylase: Ssed_0788.

[Cysteine biosynthesis, serine => cysteine (module M00021, complete in this genome)]
Step 1: L-Serine <=> O-Acetyl-L-serine. L-Serine + Acetyl-CoA <=> O-Acetyl-L-serine + CoA (R00586, EC 2.3.1.30). Catalysed by serine O-acetyltransferase: Ssed_2873, Ssed_4170.
Step 2: O-Acetyl-L-serine + Hydrogen sulfide <=> L-Cysteine. O-Acetyl-L-serine + Hydrogen sulfide <=> L-Cysteine + Acetate (R00897, EC 2.5.1.47). Catalysed by cysteine synthase: Ssed_0676, Ssed_1721, Ssed_2050.

[Glutathione biosynthesis, glutamate => glutathione (module M00118, complete in this genome)]
Step 1: L-Glutamate <=> gamma-L-Glutamyl-L-cysteine. ATP + L-Glutamate + L-Cysteine <=> ADP + Orthophosphate + gamma-L-Glutamyl-L-cysteine (R00894, EC 6.3.2.2). Catalysed by glutamate---cysteine ligase: Ssed_1329.
Step 2: gamma-L-Glutamyl-L-cysteine <=> Glutathione. ATP + gamma-L-Glutamyl-L-cysteine + Glycine <=> ADP + Orthophosphate + Glutathione (R00497, EC 6.3.2.3). Catalysed by glutathione synthase: Ssed_3973; glutathione synthase: Ssed_3597.

[Phosphate acetyltransferase-acetate kinase pathway, acetyl-CoA => acetate (module M00579, complete in this genome)]
Step 1: Acetyl-CoA <=> Acetyl phosphate. Acetyl-CoA + Orthophosphate <=> CoA + Acetyl phosphate (R00230, EC 2.3.1.8). Catalysed by phosphate acetyltransferase: Ssed_1704, Ssed_3540.
Step 2: Acetyl phosphate <=> Acetate. ATP + Acetate <=> ADP + Acetyl phosphate (R00315, EC 2.7.2.1). Catalysed by acetate kinase: Ssed_1705, Ssed_3539.

[Proline degradation, proline => glutamate (module M00970, complete in this genome)]
Step 1: L-Proline <=> (S)-1-Pyrroline-5-carboxylate. L-Proline + Quinone <=> (S)-1-Pyrroline-5-carboxylate + Hydroquinone (R01253, EC 1.5.5.2). Catalysed by RHH-type transcriptional regulator, proline utilization regulon repressor / proline dehydrogenase / delta 1-pyrroline-5-carboxylate dehydrogenase: Ssed_3846.
Step 2: (S)-1-Pyrroline-5-carboxylate <=> L-Glutamate 5-semialdehyde. L-Glutamate 5-semialdehyde <=> (S)-1-Pyrroline-5-carboxylate + H2O (R03314). Non-enzymatic.
Step 3: L-Glutamate 5-semialdehyde <=> L-Glutamate. L-Glutamate 5-semialdehyde + NADP+ + H2O <=> L-Glutamate + NADPH + H+ (R13148, EC 1.2.1.88). Catalysed by RHH-type transcriptional regulator, proline utilization regulon repressor / proline dehydrogenase / delta 1-pyrroline-5-carboxylate dehydrogenase: Ssed_3846.

[Reductive citrate cycle (Arnon-Buchanan cycle) (module M00173, partly present)]
Step 1: Acetyl-CoA <=> Pyruvate. Reaction R01196 (Ssed_1068, Ssed_1069, Ssed_2273), as in the alternative to steps 1-3 of module M00307. Alternatively: Reaction R10866 (Ssed_2273), as in the alternative to steps 1-3 of module M00307.
Step 2: Pyruvate <=> Phosphoenolpyruvate. ATP + Pyruvate + H2O <=> AMP + Phosphoenolpyruvate + Orthophosphate (R00199, EC 2.7.9.2). Catalysed by pyruvate, water dikinase: Ssed_1871.
Step 3: Phosphoenolpyruvate <=> Oxaloacetate. Orthophosphate + Oxaloacetate <=> H2O + Phosphoenolpyruvate + CO2 (R00345, EC 4.1.1.31). Catalysed by phosphoenolpyruvate carboxylase: Ssed_4278.
Step 4: Oxaloacetate <=> (S)-Malate. Reaction R00342 (Ssed_0952), as in step 10 of module M00009.
Step 5: (S)-Malate <=> Fumarate. Reaction R01082 (Ssed_2358, Ssed_0703), as in step 9 of module M00009.
Step 6: Fumarate <=> Succinate. Reaction R02164 (Ssed_4114, Ssed_2816, Ssed_2815, Ssed_2818, Ssed_2817, Ssed_4113, Ssed_4115, Ssed_4116), as in step 8 of module M00009.
Step 7: Succinate <=> Succinyl-CoA. Reaction R00405 (Ssed_2811, Ssed_2812), as in step 7 of module M00009.
Step 8: Succinyl-CoA <=> 2-Oxoglutarate. Reaction R01197 (Ssed_1068, Ssed_1069), as in the alternative to steps 4-5 of module M00009.
Step 9: 2-Oxoglutarate <=> Isocitrate. Reaction R00267 (Ssed_1883), as in step 3 of module M00009.
Step 10: Isocitrate <=> cis-Aconitate. Reaction R01900 (Ssed_0438), as in step 2 of module M00009.
Step 11: cis-Aconitate <=> Citrate. Reaction R01325 (Ssed_0438), as in step 2 of module M00009.
Step 12: Citrate <=> (3S)-Citryl-CoA. Reaction R01322. No gene is listed for this step.
Step 13: (3S)-Citryl-CoA <=> Oxaloacetate + Acetyl-CoA. Reaction R00354. No gene is listed for this step.

[Reductive pentose phosphate cycle (Calvin cycle) (module M00165, partly present)]
Step 1: CO2 + D-Ribulose 1,5-bisphosphate <=> 3-Phospho-D-glycerate. Reaction R00024. No gene is listed for this step.
Step 2: 3-Phospho-D-glycerate <=> 3-Phospho-D-glyceroyl phosphate. Reaction R01512 (Ssed_0876), as in step 4 of module M00003.
Step 3: 3-Phospho-D-glyceroyl phosphate <=> D-Glyceraldehyde 3-phosphate. Reaction R01061 (Ssed_2226, Ssed_2228), as in step 5 of module M00003.
Step 4: D-Glyceraldehyde 3-phosphate <=> Glycerone phosphate. Reaction R01015 (Ssed_3393), as in step 6 of module M00003.
Step 5: D-Glyceraldehyde 3-phosphate + Glycerone phosphate <=> D-Fructose 1,6-bisphosphate. Reaction R01068 (Ssed_0877), as in step 7 of module M00003.
Step 6: D-Fructose 1,6-bisphosphate <=> D-Fructose 6-phosphate. Reaction R00762 (Ssed_0813), as in step 8 of module M00003.
Step 7: D-Fructose 6-phosphate + D-Glyceraldehyde 3-phosphate <=> D-Erythrose 4-phosphate + D-Xylulose 5-phosphate. Reaction R01067 (Ssed_0874), as in step 8 of module M00004.
Step 8: D-Erythrose 4-phosphate + Glycerone phosphate <=> Sedoheptulose 1,7-bisphosphate. Sedoheptulose 1,7-bisphosphate <=> Glycerone phosphate + D-Erythrose 4-phosphate (R01829, EC 4.1.2.13). Catalysed by fructose-bisphosphate aldolase, class II: Ssed_0877.
Step 9: From the product of step 7: D-Erythrose 4-phosphate + D-Fructose 6-phosphate <=> Sedoheptulose 7-phosphate + D-Glyceraldehyde 3-phosphate. Reaction R08575 (Ssed_1185), as in step 7 of module M00004.
Step 10: From the product of step 8: Sedoheptulose 1,7-bisphosphate <=> Sedoheptulose 7-phosphate. Reaction R01845. No gene is listed for this step.
Step 11: Sedoheptulose 7-phosphate + D-Glyceraldehyde 3-phosphate <=> D-Ribose 5-phosphate + D-Xylulose 5-phosphate. Reaction R01641 (Ssed_0874), as in step 6 of module M00004.
Step 12: D-Ribose 5-phosphate <=> D-Ribulose 5-phosphate. Reaction R01056 (Ssed_0898), as in step 5 of module M00004.
Step 13: From the product of step 11: D-Xylulose 5-phosphate <=> D-Ribulose 5-phosphate. Reaction R01529 (Ssed_4259), as in step 4 of module M00004.
Step 14: D-Ribulose 5-phosphate <=> D-Ribulose 1,5-bisphosphate. ATP + D-Ribulose 5-phosphate <=> ADP + D-Ribulose 1,5-bisphosphate (R01523, EC 2.7.1.19). Catalysed by phosphoribulokinase: Ssed_3867.

[De novo purine biosynthesis, PRPP + glutamine => IMP (module M00048, partly present)]
Step 1: 5-Phospho-alpha-D-ribose 1-diphosphate + L-Glutamine <=> 5-Phosphoribosylamine. 5-Phosphoribosylamine + Diphosphate + L-Glutamate <=> L-Glutamine + 5-Phospho-alpha-D-ribose 1-diphosphate + H2O (R01072, EC 2.4.2.14). Catalysed by amidophosphoribosyltransferase: Ssed_1656.
Step 2: 5-Phosphoribosylamine <=> 5'-Phosphoribosylglycinamide. ATP + 5-Phosphoribosylamine + Glycine <=> ADP + Orthophosphate + 5'-Phosphoribosylglycinamide (R04144, EC 6.3.4.13). Catalysed by phosphoribosylamine---glycine ligase: Ssed_0443.
Step 3: 5'-Phosphoribosylglycinamide <=> 5'-Phosphoribosyl-N-formylglycinamide. 10-Formyltetrahydrofolate + 5'-Phosphoribosylglycinamide <=> Tetrahydrofolate + 5'-Phosphoribosyl-N-formylglycinamide (R04325, EC 2.1.2.2). Catalysed by phosphoribosylglycinamide formyltransferase 1: Ssed_1844. Alternatively: Formate + ATP + 5'-Phosphoribosylglycinamide <=> ADP + Orthophosphate + 5'-Phosphoribosyl-N-formylglycinamide (R06974, EC 6.3.1.21). Catalysed by phosphoribosylglycinamide formyltransferase 2: Ssed_0973.
Step 4: 5'-Phosphoribosyl-N-formylglycinamide <=> 2-(Formamido)-N1-(5'-phosphoribosyl)acetamidine. ATP + 5'-Phosphoribosyl-N-formylglycinamide + L-Glutamine + H2O <=> ADP + Orthophosphate + 2-(Formamido)-N1-(5'-phosphoribosyl)acetamidine + L-Glutamate (R04463, EC 6.3.5.3). Catalysed by phosphoribosylformylglycinamidine synthase: Ssed_3119.
Step 5: 2-(Formamido)-N1-(5'-phosphoribosyl)acetamidine <=> Aminoimidazole ribotide. ATP + 2-(Formamido)-N1-(5'-phosphoribosyl)acetamidine <=> ADP + Orthophosphate + Aminoimidazole ribotide (R04208, EC 6.3.3.1). Catalysed by phosphoribosylformylglycinamidine cyclo-ligase: Ssed_1845.
Step 6: Aminoimidazole ribotide <=> 5-Carboxyamino-1-(5-phospho-D-ribosyl)imidazole. Reaction R07404. No gene is listed for this step.
